Path2Models BMID000000141573: Pentose phosphate pathway
Organism: Burkholderia mallei (strain ATCC 23344)
23 reactions and 24 genes.
The model assigns no subsystems; reactions are grouped by the KEGG pathway of their KEGG reaction, so a group may be only a fragment of its pathway. Arrows are two-way because the pipeline did not curate directions.

1. D-fructose-1,6-bisphosphate D-glyceraldehyde-3-phosphate-lyase (glycerone-phosphate-forming) (MNXR2184_i), EC 4.1.2.13
   D-fructofuranose 1,6-bisphosphate(4-) <-> D-glyceraldehyde 3-phosphate + glycerone phosphate  (intracellular)
   Genes: BMA0299
   KEGG R01068, R01070

2. 2-dehydro-3-deoxy-D-gluconate-6-phosphate D-glyceraldehyde-3-phosphate-lyase (MNXR1488_i), EC 4.1.2.-, 4.1.2.14
   pyruvate + D-glyceraldehyde 3-phosphate <-> 2-dehydro-3-deoxy-6-phosphonato-D-gluconate(3-)  (intracellular)
   Genes: BMA2445
   KEGG R05605

3. ATP:2-dehydro-3-deoxy-D-gluconate 6-phosphotransferase (MNXR1485_i), EC 2.7.1.45
   H(+) + 2-dehydro-3-deoxy-6-phosphonato-D-gluconate(3-) + ADP <-> ATP + 2-dehydro-3-deoxy-D-gluconate  (intracellular)
   Genes: BMA0961
   KEGG R01541

4. 6-Phospho-D-gluconate hydro-lyase(2-dehydro-3-deoxy-6-phospho-D-gluconate-forming) (MNXR1874_i), EC 4.2.1.12
   H2O + 2-dehydro-3-deoxy-6-phosphonato-D-gluconate(3-) <-> 6-phosphonatooxy-D-gluconate  (intracellular)
   Genes: BMA2446
   KEGG R02036

5. 6-phospho-D-gluconate:NADP+ 2-oxidoreductase (decarboxylating) (MNXR2793_i), EC 1.1.1.-, 1.1.1.44
   CO(2) + D-ribulose 5-phosphate(2-) + NADPH <-> 6-phosphonatooxy-D-gluconate + NADP(+)  (intracellular)
   Genes: BMAA0420
   KEGG R01528

6. 6-Phospho-D-glucono-1,5-lactone lactonohydrolase (MNXR4190_i), EC 3.1.1.31
   H2O + 6-O-phosphono-D-glucono-1,5-lactone <-> H(+) + 6-phosphonatooxy-D-gluconate  (intracellular)
   Genes: BMA2131
   KEGG R02035

7. ATP:D-Gluconate 6-phosphotransferase (MNXR2794_i), EC 2.7.1.12
   H(+) + 6-phosphonatooxy-D-gluconate + ADP <-> ATP + D-gluconate  (intracellular)
   Genes: BMA1194 or BMA2443
   KEGG R01737

8. D-Glucono-1,5-lactone lactonohydrolase (MNXR5689_i), EC 3.1.1.17
   H2O + D-glucono-1,5-lactone <-> H(+) + D-gluconate  (intracellular)
   Genes: BMAA0036
   KEGG R01519

9. D-glucose-6-phosphate:NADP+ 1-oxidoreductase (MNXR2456_i), EC 1.1.1.49
   H(+) + 6-O-phosphono-D-glucono-1,5-lactone + NADPH <-> NADP(+) + beta-D-glucose 6-phosphate(2-)  (intracellular)
   Genes: BMA2130
   KEGG R00835, R02736

10. alpha-D-Glucose 6-phosphate ketol-isomerase (MNXR6501_i), EC 5.1.3.15, 5.3.1.9
   alpha-D-glucose 6-phosphate(2-) <-> beta-D-glucose 6-phosphate(2-)  (intracellular)
   Genes: BMA1449
   KEGG R02739

11. 2-deoxy-D-ribose-5-phosphate acetaldehyde-lyase (D-glyceraldehyde-3-phosphate-forming) (MNXR1794_i), EC 4.1.2.4
   D-glyceraldehyde 3-phosphate + acetaldehyde <-> 2-deoxy-D-ribofuranose 5-phosphate(2-)  (intracellular)
   Genes: BMAA0110
   KEGG R01066

12. Sedoheptulose-7-phosphate:D-glyceraldehyde-3-phosphate glycolaldehyde transferase (MNXR56324_i), EC 2.2.1.1
   sedoheptulose 7-phosphate(2-) + D-glyceraldehyde 3-phosphate <-> D-xylulose 5-phosphate(2-) + D-ribose 5-phosphate  (intracellular)
   Genes: BMA1628 or BMA1629 or BMA2469
   KEGG R01641

13. ATP:D-ribose-5-phosphate diphosphotransferase (MNXR55861_i), EC 2.7.6.1
   H(+) + AMP + 5-phosphoribosyl diphosphate <-> ATP + D-ribose 5-phosphate  (intracellular)
   Genes: BMA3120
   KEGG R01049

14. D-ribose-5-phosphate aldose-ketose-isomerase (MNXR55894_i), EC 5.3.1.20, 5.3.1.6
   D-ribulose 5-phosphate(2-) <-> D-ribose 5-phosphate  (intracellular)
   Genes: BMA1260 or BMAA1815
   KEGG R01056

15. D-Ribose 1,5-phosphomutase (MNXR55844_i), EC 5.4.2.2, 5.4.2.7
   alpha-D-ribose 1-phosphate(2-) <-> D-ribose 5-phosphate  (intracellular)
   Genes: BMA2191
   KEGG R01057

16. D-Ribulose-5-phosphate 3-epimerase (MNXR4653_i), EC 5.1.3.1
   D-xylulose 5-phosphate(2-) <-> D-ribulose 5-phosphate(2-)  (intracellular)
   Genes: BMAA0535
   KEGG R01529

17. D-Fructose 6-phosphate:D-glyceraldehyde-3-phosphate glycolaldehyde transferase (MNXR35646_i), EC 2.2.1.1
   D-xylulose 5-phosphate(2-) + D-erythrose 4-phosphate(2-) <-> D-glyceraldehyde 3-phosphate + beta-D-fructofuranose 6-phosphate(2-)  (intracellular)
   Genes: BMA1628 or BMA1629 or BMA2469
   KEGG R01067, R01830

18. sedoheptulose-7-phosphate:D-glyceraldehyde-3-phosphate glyceronetransferase (MNXR35645_i), EC 2.2.1.2
   D-erythrose 4-phosphate(2-) + beta-D-fructofuranose 6-phosphate(2-) <-> sedoheptulose 7-phosphate(2-) + D-glyceraldehyde 3-phosphate  (intracellular)
   Genes: BMA1940
   KEGG R01827, R08575

19. ATP:D-fructose-6-phosphate 1-phosphotransferase (MNXR39694_i), EC 2.7.1.11
   H(+) + D-fructofuranose 1,6-bisphosphate(4-) + ADP <-> ATP + beta-D-fructofuranose 6-phosphate(2-)  (intracellular)
   Genes: BMAA0117 or BMA0469
   KEGG R00756, R04779

20. D-Fructose-1,6-bisphosphate 1-phosphohydrolase (MNXR39683_i), EC 3.1.3.11
   H2O + D-fructofuranose 1,6-bisphosphate(4-) <-> beta-D-fructofuranose 6-phosphate(2-) + phosphate  (intracellular)
   Genes: BMA0469 or BMAA0117
   KEGG R00762, R04780

21. alpha-D-Glucose 6-phosphate ketol-isomerase (MNXR35757_i), EC 5.3.1.9
   beta-D-fructofuranose 6-phosphate(2-) <-> alpha-D-glucose 6-phosphate(2-)  (intracellular)
   Genes: BMA1449
   KEGG R02740

22. ADP:D-fructose-6-phosphate 1-phosphotransferase (MNXR39702_i), EC 2.7.1.146
   H(+) + AMP + D-fructofuranose 1,6-bisphosphate(4-) <-> ADP + beta-D-fructofuranose 6-phosphate(2-)  (intracellular)
   Genes: BMA0469 or BMAA0117
   KEGG R05805, R09084

23. ATP:ribose-1,5-bisphosphate phosphotransferase (MNXR55872_i), EC 2.7.4.23
   5-phosphoribosyl diphosphate + ADP <-> ATP + alpha-D-ribose 1,5-bisphosphate  (intracellular)
   Genes: BMA2397
   KEGG R06836

Genes: BMA0299, BMAA0117, BMA0469, BMA1449, BMA2397, BMA2445, BMAA0110, BMA3120, BMA1628, BMA1629, BMA2469, BMA1260, BMAA1815, BMAA0535, BMAA0420, BMA2131, BMA2130, BMA0961, BMA2446, BMA1194, BMA2443, BMAA0036, BMA1940, BMA2191